Gut microbiome atlas model msp_0032: Benzoate degradation
Organism: Alistipes onderdonkii (metagenomic species pangenome msp_0032)
4 reactions.
The model file names no subsystems; reactions are grouped by the subsystem or pathway that their identifiers have in BiGG, VMH, KEGG or MetaCyc, so a group may be only a fragment of its pathway.

reaction | equation | compartment | EC | gene rule | PMID
4-Carboxymuconolactone carboxy-lyase | H+ + 4-Carboxymuconolactone ⇌ CO2 + 3-oxoadipate-enol-lactone | cytosol | 4.1.1.44 | - | -
4-Carboxymethylbut-3-en-4-olide enol-lactonohydrolase | H2O + 3-oxoadipate-enol-lactone → H+ + 3-Oxoadipate | cytosol | 3.1.1.24 | - | -
2-Hydroxy-2-hydropyrone-4,6-dicarboxylate:NAD+ 6-oxidoreductase | NAD + 2-Hydroxy-2-hydropyrone-4,6-dicarboxylate → NADH + H+ + 2-Pyrone-4,6-dicarboxylate | cytosol | 1.2.1.45 | - | -
2-Hydroxy-2-hydropyrone-4,6-dicarboxylate:NADP+ 6-oxidoreductase | NADP + 2-Hydroxy-2-hydropyrone-4,6-dicarboxylate ⇌ NADPH + H+ + 2-Pyrone-4,6-dicarboxylate | cytosol | 1.2.1.45 | - | -